Path2Models BMID000000142001: Riboflavin metabolism
Organism: Vulcanisaeta moutnovskia (strain 768-28)
12 reactions and 14 genes.
The model assigns no subsystems; reactions are grouped by the KEGG pathway of their KEGG reaction, so a group may be only a fragment of its pathway. Arrows are two-way because the pipeline did not curate directions.

1. CTP:riboflavin 5'-phosphotransferase (MNXR57281_i), EC 2.7.1.161
   H(+) + CDP + flavin mononucleotide ⇌ riboflavin + CTP(3-)  (intracellular)
   Genes: VMUT_RS13320 or MetaCyc_GHEG_433_MONOMER

2. 6,7-Dimethyl-8-(1-D-ribityl)lumazine:6,7-dimethyl-8-(1-D-ribityl)lumazine 2,3-butanediyltransferase (MNXR4584_i), EC 2.5.1.9
   H(+) + riboflavin + 5-amino-6-(D-ribitylamino)uracil ⇌ H(+) + 2 6,7-dimethyl-8-(1-D-ribityl)lumazine  (intracellular)
   Genes: ribC or MetaCyc_GHEG_884_MONOMER or MetaCyc_GHEG_906_MONOMER

3. 5-amino-6-(D-ribitylamino)uracil butanedionetransferase (MNXR55878_i), EC 2.5.1.78, 2.5.1.9
   H(+) + 6,7-dimethyl-8-(1-D-ribityl)lumazine + 2 H2O + phosphate ⇌ H(+) + 1-deoxy-L-glycero-tetrulose 4-phosphate + 5-amino-6-(D-ribitylamino)uracil  (intracellular)
   Genes: ribH or MetaCyc_GHEG_884_MONOMER

4. R07280 (MNXR4352_i), EC 3.1.3.-
   5-amino-6-(D-ribitylamino)uracil + phosphate ⇌ 5-amino-6-(5-phospho-D-ribitylamino)uracil + H2O  (intracellular)

5. D-ribulose 5-phosphate formate-lyase (L-3,4-dihydroxybutan-2-one 4-phosphate-forming) (MNXR55201_i), EC 4.1.99.12
   H(+) + 1-deoxy-L-glycero-tetrulose 4-phosphate + formate ⇌ D-ribulose 5-phosphate(2-)  (intracellular)
   Genes: VMUT_RS00760 or MetaCyc_GHEG_147_MONOMER

6. ATP:riboflavin 5'-phosphotransferase (MNXR55877_i), EC 2.7.1.26
   H(+) + flavin mononucleotide + ADP ⇌ riboflavin + ATP  (intracellular)
   Genes: VMUT_RS13320 or MetaCyc_GHEG_433_MONOMER

7. GTP 8,9-hydrolase (phosphate-forming) (MNXR57056_i), EC 3.5.4.29
   3 H2O + GTP ⇌ 2 H(+) + 2-amino-5-formylamino-6-(1-D-ribosylamino)pyrimidin-4(3H)-one 5'-phosphate + 2 phosphate  (intracellular)
   Genes: VMUT_RS06665 or MetaCyc_GHEG_1316_MONOMER

8. 2-amino-5-formylamino-6-(5-phospho-D-ribosylamino)pyrimidin-4(3H)-one amidohydrolase (MNXR57355_i), EC 3.5.1.102
   H2O + 2-amino-5-formylamino-6-(1-D-ribosylamino)pyrimidin-4(3H)-one 5'-phosphate ⇌ H(+) + formate + 2,5-diamino-4-hydroxy-6-(5-phosphonatoribosylamino)pyrimidine(3-)  (intracellular)

9. 2,5-diamino-6-(5-phospho-D-ribitylamino)pyrimidin-4(3H)-one:NAD+ 1'-oxidoreductase (MNXR1792_i), EC 1.1.1.302
   H(+) + NADH(2-) + 2,5-diamino-4-hydroxy-6-(5-phosphonatoribosylamino)pyrimidine(3-) ⇌ 2,5-diamino-6-(1-D-ribitylamino)pyrimidin-4(3H)-one 5'-phosphate + NAD(+)  (intracellular)
   Genes: VMUT_RS03450

10. 2,5-diamino-6-(5-phospho-D-ribitylamino)pyrimidin-4(3H)-one:NADP+ 1'-oxidoreductase (MNXR1793_i), EC 1.1.1.302
   H(+) + NADPH + 2,5-diamino-4-hydroxy-6-(5-phosphonatoribosylamino)pyrimidine(3-) ⇌ 2,5-diamino-6-(1-D-ribitylamino)pyrimidin-4(3H)-one 5'-phosphate + NADP(+)  (intracellular)
   Genes: VMUT_RS03450

11. FMNH2:NADP+ oxidoreductase (MNXR55424_i), EC 1.5.1.-, 1.5.1.29, 1.5.1.38, 1.5.1.39
   2 H(+) + flavin mononucleotide + NADPH ⇌ FMNH2 + NADP(+)  (intracellular)
   Genes: MetaCyc_GHEG_465_MONOMER

12. ATP:FMN adenylyltransferase (MNXR55426_i), EC 2.7.7.2
   H(+) + ATP + flavin mononucleotide ⇌ diphosphate(3-) + FAD  (intracellular)
   Genes: VMUT_RS09525 or MetaCyc_GHEG_1883_MONOMER